AGORA2 Lactobacillus paracasei subsp paracasei Lpp49: Glycerophospholipid metabolism (part 1 of 2)
Organism: Lactobacillus paracasei subsp paracasei Lpp49
175 reactions and 53 genes.
Reactions are grouped by the subsystem they have in other AGORA2 strains.

1. 14-methyl-hexa-decanoyl-ACP[acyl-carrier-protein] transferase (AIHPDCOATA), EC 2.3.1.180
   14-methyl-hexa-decanoyl-ACP + CoA <=> acyl carrier protein + fa12coa,Anteiso-C17:0 CoA Anteisoheptadecanoyl-CoA  (cytoplasm)
   Genes: LPP49_RS12290

2. 2-methylbutanoyl-CoA[acyl-carrier-protein] transferase (2MBCOATA), EC 2.3.1.180
   2-methylbutanoyl-CoA(4-) + acyl carrier protein <=> 2-methylbutanoyl-ACP,2-methylbutyryl-ACP + CoA  (cytoplasm)
   Genes: LPP49_RS12290

3. 12-methyl-tetra-decanoyl-ACP[acyl-carrier-protein] transferase (AIPDCOATA), EC 2.3.1.180
   12-methyl-tetra-decanoyl-ACP + CoA <=> acyl carrier protein + fa4coa,Anteiso-C15:0 CoA Anteisopentadecanoyl-CoA  (cytoplasm)
   Genes: LPP49_RS12290

4. 2-methylpropionyl-CoA[acyl-carrier-protein] transferase (IBCOATA), EC 2.3.1.180
   acyl carrier protein + isobutyryl-CoA(4-) <=> 2-methylpropionyl-ACP,isobutyryl-ACP + CoA  (cytoplasm)
   Genes: LPP49_RS12290

5. 14-methyl-pentadecanoyl-ACP[acyl-carrier-protein] transferase (IHDCOATA), EC 2.3.1.180
   14-methyl-pentadecanoyl-ACP + CoA <=> acyl carrier protein + fa6coa,Iso-C16:0 CoA Isohexadecanoyl-CoA  (cytoplasm)
   Genes: LPP49_RS12290

6. 15-methyl-hexa-decanoyl-ACP[acyl-carrier-protein] transferase (IHPDCOATA), EC 2.3.1.180
   15-methyl-hexa-decanoyl-ACP + CoA <=> acyl carrier protein + fa11coa, Iso-C17:0 CoA Isoheptadecanoyl-CoA  (cytoplasm)
   Genes: LPP49_RS12290

7. 13-methyl-tetra-decanoyl-ACP[acyl-carrier-protein] transferase (IPDCOATA), EC 2.3.1.180
   13-methyl-tetra-decanoyl-ACP + CoA <=> acyl carrier protein + fa3coa,Iso-C15:0 CoA Isopentadecanoyl-CoA  (cytoplasm)
   Genes: LPP49_RS12290

8. 12-methyl-tridecanoyl-ACP[acyl-carrier-protein] transferase (ITDCOATA), EC 2.3.1.180
   12-methyl-tridecanoyl-ACP + CoA <=> acyl carrier protein + fa1coa,Iso-C14:0 CoA Isotetradecanoyl-CoA  (cytoplasm)
   Genes: LPP49_RS12290

9. 3-methylbutanoyl-CoA[acyl-carrier-protein] transferase (IVCOATA), EC 2.3.1.180
   acyl carrier protein + Isovaleryl-CoA <=> 3-methylbutanoyl-ACP,isovaleryl-ACP + CoA  (cytoplasm)
   Genes: LPP49_RS12290

10. hexadecanoyl-ACP[acyl-carrier-protein] transferase (PMTCOATA), EC 2.3.1.180
   CoA + Palmitoyl-ACP (n-C16:0ACP) <=> acyl carrier protein + Palmitoyl-CoA (n-C16:0CoA)  (cytoplasm)
   Genes: LPP49_RS12290

11. stearyl-ACP[acyl-carrier-protein] transferase (STCOATA), EC 2.3.1.180
   CoA + Octadecanoyl-ACP (n-C18:0ACP) <=> acyl carrier protein + Stearoyl-CoA (n-C18:0CoA)  (cytoplasm)
   Genes: LPP49_RS12290

12. tetradecanoyl-ACP[acyl-carrier-protein] transferase (TDCOATA), EC 2.3.1.180
   CoA + Myristoyl-ACP (n-C14:0ACP) <=> acyl carrier protein + Tetradecanoyl-CoA (n-C14:0CoA)  (cytoplasm)
   Genes: LPP49_RS12290

13. myristoyl-1-acylglycerol-3-phosphate O-acyltransferase (ACOAAGPAT140), EC 2.3.1.51
   1-tetradecanoyl-sn-glycerol 3-phosphate + Tetradecanoyl-CoA (n-C14:0CoA) => CoA + 1,2-ditetradecanoyl-sn-glycerol 3-phosphate  (cytoplasm)
   Genes: WP_003564418.1 or LPP49_RS09305 or WP_003598871.1 or WP_012491383.1

14. CDP-diacylglycerol synthetase (n-C14:0) (DASYN140), EC 2.7.7.41
   CTP + H+ + 1,2-ditetradecanoyl-sn-glycerol 3-phosphate => CDP-1,2-ditetradecanoylglycerol + Diphosphate  (cytoplasm)
   Genes: LPP49_RS09345 or WP_003565800.1

15. Phosphatidylglycerol synthase (n-C14:0) (PGSA140), EC 2.7.8.5
   CDP-1,2-ditetradecanoylglycerol + Glycerol 3-phosphate => CMP + H+ + Phosphatidylglycerophosphate (ditetradecanoyl, n-C14:0)  (cytoplasm)
   Genes: LPP49_RS12570 or WP_003564171.1

16. phosphatidylglycerol phosphate phosphatase (n-C14:0) (PGPP140), EC 3.1.3.27
   H2O + Phosphatidylglycerophosphate (ditetradecanoyl, n-C14:0) => Phosphatidylglycerol (ditetradecanoyl, n-C14:0) + phosphate  (cytoplasm)
   Genes: WP_003566812.1

17. myristoyl-cardiolipin synthase (CLPNS140), EC 2.7.8.-
   2 Phosphatidylglycerol (ditetradecanoyl, n-C14:0) <=> cardiolipin (tetratetradecanoyl, n-C14:0) + Glycerol  (cytoplasm)
   Genes: LPP49_RS02085 or LPP49_RS04025

18. palmitoyl-cardiolipin synthase (CLPNS160), EC 2.7.8.-
   2 Phosphatidylglycerol (dihexadecanoyl, n-C16:0) <=> cardiolipin (tetrahexadecanoyl, n-C16:0) + Glycerol  (cytoplasm)
   Genes: LPP49_RS04025 or LPP49_RS02085

19. stearoyl-cardiolipin synthase (CLPNS180), EC 2.7.8.-
   2 Phosphatidylglycerol (dioctadecanoyl, n-C18:0) <=> cardiolipin (tetraoctadecanoyl, n-C18:0) + Glycerol  (cytoplasm)
   Genes: LPP49_RS04025 or LPP49_RS02085

20. anteisopentadecanoyl-cardiolipin synthase (CLPNSAI15), EC 2.7.8.-
   2 Phosphatidylglycerol (12-methyl-tetradecanoyl, anteiso-C15) <=> cardiolipin (12-methyl-tetradecanoyl, anteiso-C15) + Glycerol  (cytoplasm)
   Genes: LPP49_RS02085 or LPP49_RS04025

21. anteisoheptadecanoyl-cardiolipin synthase (CLPNSAI17), EC 2.7.8.-
   2 Phosphatidylglycerol (14-methyl-hexadecanoyl, anteiso-C17) <=> cardiolipin (14-methyl-hexadecanoyl, anteiso-C17) + Glycerol  (cytoplasm)
   Genes: LPP49_RS04025 or LPP49_RS02085

22. isotetradecanoyl-cardiolipin synthase (CLPNSI14), EC 2.7.8.-
   2 Phosphatidylglycerol (12-methyltridecanoyl, iso-C14) <=> cardiolipin (12-methyl-tridecanoyl, iso-C14) + Glycerol  (cytoplasm)
   Genes: LPP49_RS04025 or LPP49_RS02085

23. isopentadecanoyl-cardiolipin synthase (CLPNSI15), EC 2.7.8.-
   2 Phosphatidylglycerol (13-methyltetradecanoyl, iso-C15) <=> cardiolipin (13-methyl-tetradecanoyl, iso-C15) + Glycerol  (cytoplasm)
   Genes: LPP49_RS04025 or LPP49_RS02085

24. isohexadecanoyl-cardiolipin synthase (CLPNSI16), EC 2.7.8.-
   2 Phosphatidylglycerol (14-methylpentadecanoyl, iso-C16) <=> cardiolipin (14-methyl-pentadecanoyl, iso-C16) + Glycerol  (cytoplasm)
   Genes: LPP49_RS04025 or LPP49_RS02085

25. isoheptadecanoyl-cardiolipin synthase (CLPNSI17), EC 2.7.8.-
   2 Phosphatidylglycerol (15-methyl-hexadecanoyl, iso-C17) <=> cardiolipin (15-methyl-hexadecanoyl, iso-C17) + Glycerol  (cytoplasm)
   Genes: LPP49_RS04025 or LPP49_RS02085

26. Glycerol dehydrogenase (GLYCDx), EC 1.1.1.6
   Glycerol + NAD+ => glycerone + H+ + NADH  (cytoplasm)
   Genes: LPP49_RS03395 or LPP49_RS03395

27. dihydroxyacetone kinase (DHAK), EC 2.7.1.29
   ATP + glycerone => ADP + Dihydroxyacetone phosphate + H+  (cytoplasm)
   Genes: LPP49_RS08690 or LPP49_RS08685

28. Alkaline Phosphatase (ALKP), EC 3.1.3.1
   Dihydroxyacetone phosphate + H2O => glycerone + phosphate  (cytoplasm)
   Genes: WP_003562974.1

29. Glycerol-3-Phosphate Dehydrogenase (NAD) (G3PD1), EC 1.1.1.94
   Glycerol 3-phosphate + NAD+ <=> Dihydroxyacetone phosphate + H+ + NADH  (cytoplasm)
   Genes: LPP49_RS12700 or LPP49_RS12700

30. Acyl-CoA:glycerone-phosphate O-acyltransferase (GPOAT)
   Acyl coenzyme A + Dihydroxyacetone phosphate <=> 1-acylglycerone 3-phosphate(2-) + CoA + H+  (cytoplasm)
   Genes: WP_012491045.1 or LPP49_RS10875

31. Glycerol Kinase (GLYK), EC 2.7.1.30
   ATP + Glycerol => ADP + Glycerol 3-phosphate + H+  (cytoplasm)
   Genes: LPP49_RS05500 or LPP49_RS06050 or WP_016382673.1 or WP_003569146.1

32. glycerol-3-phosphate acyltransferase (C12:0) (G3PAT120), EC 2.3.1.15
   Dodecanoyl-ACP (n-C12:0ACP) + Glycerol 3-phosphate => 1-acyl-sn-glycerol 3-phosphate(2-) + acyl carrier protein  (cytoplasm)
   Genes: WP_003565428.1 or (LPP49_RS06335 and LPP49_RS09180)

33. 1-tetradecanoyl-sn-glycerol 3-phosphate O-acyltransferase (n-C12:0) (AGPAT120), EC 2.3.1.51
   1-acyl-sn-glycerol 3-phosphate(2-) + Dodecanoyl-ACP (n-C12:0ACP) => acyl carrier protein + 1,2-didodecanoyl-sn-glycerol 3-phosphate  (cytoplasm)
   Genes: WP_012491383.1 or WP_003598871.1 or LPP49_RS09305 or WP_003564418.1

34. CDP-diacylglycerol synthetase (n-C12:0) (DASYN120), EC 2.7.7.41
   CTP + H+ + 1,2-didodecanoyl-sn-glycerol 3-phosphate => CDP-1,2-didodecanoylglycerol + Diphosphate  (cytoplasm)
   Genes: LPP49_RS09345 or WP_003565800.1

35. Phosphatidylglycerol synthase (n-C12:0) (PGSA120), EC 2.7.8.5
   CDP-1,2-didodecanoylglycerol + Glycerol 3-phosphate => CMP + H+ + Phosphatidylglycerophosphate (didodecanoyl, n-C12:0)  (cytoplasm)
   Genes: WP_003564171.1 or LPP49_RS12570

36. phosphatidylglycerol phosphate phosphatase (n-C14:0) (PGPP120), EC 3.1.3.27
   H2O + Phosphatidylglycerophosphate (didodecanoyl, n-C12:0) => Phosphatidylglycerol (didodecanoyl, n-C12:0) + phosphate  (cytoplasm)
   Genes: WP_003566812.1

37. Lysophospholipase L1 (2-acylglycerophosphotidate, n-C12:0) (LPLIPAL1A120), EC 3.1.1.5
   1-acyl-sn-glycerol 3-phosphate(2-) + H2O => laurate + Glycerol 3-phosphate + H+  (cytoplasm)
   Genes: WP_012491392.1

38. glycerol-3-phosphate acyltransferase (C14:0) (G3PAT140), EC 2.3.1.15
   Glycerol 3-phosphate + Myristoyl-ACP (n-C14:0ACP) => 1-tetradecanoyl-sn-glycerol 3-phosphate + acyl carrier protein  (cytoplasm)
   Genes: WP_003565428.1 or (LPP49_RS06335 and LPP49_RS09180)

39. 1-tetradecanoyl-sn-glycerol 3-phosphate O-acyltransferase (n-C14:0) (AGPAT140), EC 2.3.1.51
   1-tetradecanoyl-sn-glycerol 3-phosphate + Myristoyl-ACP (n-C14:0ACP) => acyl carrier protein + 1,2-ditetradecanoyl-sn-glycerol 3-phosphate  (cytoplasm)
   Genes: WP_012491383.1 or LPP49_RS09305 or WP_003564418.1 or WP_003598871.1

40. Lysophospholipase L1 (2-acylglycerophosphotidate, n-C14:0) (LPLIPAL1A140), EC 3.1.1.5
   1-tetradecanoyl-sn-glycerol 3-phosphate + H2O => Glycerol 3-phosphate + H+ + tetradecanoate (n-C14:0)  (cytoplasm)
   Genes: WP_012491392.1

41. glycerol-3-phosphate acyltransferase (C14:1) (G3PAT141), EC 2.3.1.15
   Glycerol 3-phosphate + cis-tetradec-7-enoyl-[acyl-carrier protein] (n-C14:1) => 1-tetradec-7-enoyl-sn-glycerol 3-phosphate + acyl carrier protein  (cytoplasm)
   Genes: WP_003565428.1 or (LPP49_RS09180 and LPP49_RS06335)

42. 1-tetradec-7-enoyl-sn-glycerol 3-phosphate O-acyltransferase (n-C14:1) (AGPAT141), EC 2.3.1.51
   1-tetradec-7-enoyl-sn-glycerol 3-phosphate + cis-tetradec-7-enoyl-[acyl-carrier protein] (n-C14:1) => acyl carrier protein + 1,2-ditetradec-7-enoyl-sn-glycerol 3-phosphate  (cytoplasm)
   Genes: WP_003598871.1 or LPP49_RS09305 or WP_003564418.1 or WP_012491383.1

43. CDP-diacylglycerol synthetase (n-C14:1) (DASYN141), EC 2.7.7.41
   CTP + H+ + 1,2-ditetradec-7-enoyl-sn-glycerol 3-phosphate => CDP-1,2-ditetradec-7-enoylglycerol + Diphosphate  (cytoplasm)
   Genes: WP_003565800.1 or LPP49_RS09345

44. Phosphatidylglycerol synthase (n-C14:1) (PGSA141), EC 2.7.8.5
   CDP-1,2-ditetradec-7-enoylglycerol + Glycerol 3-phosphate => CMP + H+ + Phosphatidylglycerophosphate (ditetradec-7-enoyl, n-C14:1)  (cytoplasm)
   Genes: LPP49_RS12570 or WP_003564171.1

45. phosphatidylglycerol phosphate phosphatase (n-C14:1) (PGPP141), EC 3.1.3.27
   H2O + Phosphatidylglycerophosphate (ditetradec-7-enoyl, n-C14:1) => Phosphatidylglycerol (ditetradec-7-enoyl, n-C14:1) + phosphate  (cytoplasm)
   Genes: WP_003566812.1

46. Lysophospholipase L1 (2-acylglycerophosphotidate, n-C14:1) (LPLIPAL1A141), EC 3.1.1.5
   1-tetradec-7-enoyl-sn-glycerol 3-phosphate + H2O => Glycerol 3-phosphate + H+ + tetradecenoate (n-C14:1)  (cytoplasm)
   Genes: WP_012491392.1

47. glycerol-3-phosphate acyltransferase (C16:0) (G3PAT160), EC 2.3.1.15
   Glycerol 3-phosphate + Palmitoyl-ACP (n-C16:0ACP) => 1-hexadecanoyl-sn-glycerol 3-phosphate + acyl carrier protein  (cytoplasm)
   Genes: WP_003565428.1 or (LPP49_RS06335 and LPP49_RS09180)

48. palmitoyl-1-acylglycerol-3-phosphate O-acyltransferase (ACOAAGPAT160), EC 2.3.1.51
   1-hexadecanoyl-sn-glycerol 3-phosphate + Palmitoyl-CoA (n-C16:0CoA) => CoA + 1,2-dihexadecanoyl-sn-glycerol 3-phosphate  (cytoplasm)
   Genes: LPP49_RS09305 or WP_003564418.1 or WP_003598871.1 or WP_012491383.1

49. CDP-diacylglycerol synthetase (n-C16:0) (DASYN160), EC 2.7.7.41
   CTP + H+ + 1,2-dihexadecanoyl-sn-glycerol 3-phosphate => CDP-1,2-dihexadecanoylglycerol + Diphosphate  (cytoplasm)
   Genes: WP_003565800.1 or LPP49_RS09345

50. Phosphatidylglycerol synthase (n-C16:0) (PGSA160), EC 2.7.8.5
   CDP-1,2-dihexadecanoylglycerol + Glycerol 3-phosphate => CMP + H+ + Phosphatidylglycerophosphate (dihexadecanoyl, n-C16:0)  (cytoplasm)
   Genes: LPP49_RS12570 or WP_003564171.1

51. phosphatidylglycerol phosphate phosphatase (n-C16:0) (PGPP160), EC 3.1.3.27
   H2O + Phosphatidylglycerophosphate (dihexadecanoyl, n-C16:0) => Phosphatidylglycerol (dihexadecanoyl, n-C16:0) + phosphate  (cytoplasm)
   Genes: WP_003566812.1

52. 1-hexadecanoyl-sn-glycerol 3-phosphate O-acyltransferase (n-C16:0) (AGPAT160), EC 2.3.1.51
   1-hexadecanoyl-sn-glycerol 3-phosphate + Palmitoyl-ACP (n-C16:0ACP) => acyl carrier protein + 1,2-dihexadecanoyl-sn-glycerol 3-phosphate  (cytoplasm)
   Genes: WP_012491383.1 or WP_003564418.1 or LPP49_RS09305 or WP_003598871.1

53. Lysophospholipase L1 (2-acylglycerophosphotidate, n-C16:0) (LPLIPAL1A160), EC 3.1.1.5
   1-hexadecanoyl-sn-glycerol 3-phosphate + H2O => Glycerol 3-phosphate + H+ + Hexadecanoate (n-C16:0)  (cytoplasm)
   Genes: WP_012491392.1

54. glycerol-3-phosphate acyltransferase (C16:1) (G3PAT161), EC 2.3.1.15
   Glycerol 3-phosphate + cis-hexadec-9-enoyl-[acyl-carrier protein] (n-C16:1) => 1-hexadec-9-enoyl-sn-glycerol 3-phosphate + acyl carrier protein  (cytoplasm)
   Genes: WP_003565428.1 or (LPP49_RS09180 and LPP49_RS06335)

55. 1-hexadec-7-enoyl-sn-glycerol 3-phosphate O-acyltransferase (n-C16:1) (AGPAT161), EC 2.3.1.51
   1-hexadec-9-enoyl-sn-glycerol 3-phosphate + cis-hexadec-9-enoyl-[acyl-carrier protein] (n-C16:1) => acyl carrier protein + 1,2-dihexadec-9-enoyl-sn-glycerol 3-phosphate  (cytoplasm)
   Genes: WP_012491383.1 or WP_003598871.1 or LPP49_RS09305 or WP_003564418.1

56. CDP-diacylglycerol synthetase (n-C16:1) (DASYN161), EC 2.7.7.41
   CTP + H+ + 1,2-dihexadec-9-enoyl-sn-glycerol 3-phosphate => CDP-1,2-dihexadec-9-enoylglycerol + Diphosphate  (cytoplasm)
   Genes: LPP49_RS09345 or WP_003565800.1

57. Phosphatidylglycerol synthase (n-C16:1) (PGSA161), EC 2.7.8.5
   CDP-1,2-dihexadec-9-enoylglycerol + Glycerol 3-phosphate => CMP + H+ + Phosphatidylglycerophosphate (dihexadec-9-enoyl, n-C16:1)  (cytoplasm)
   Genes: LPP49_RS12570 or WP_003564171.1

58. phosphatidylglycerol phosphate phosphatase (n-C16:1) (PGPP161), EC 3.1.3.27
   H2O + Phosphatidylglycerophosphate (dihexadec-9-enoyl, n-C16:1) => Phosphatidylglycerol (dihexadec-9-enoyl, n-C16:1) + phosphate  (cytoplasm)
   Genes: WP_003566812.1

59. Lysophospholipase L1 (2-acylglycerophosphotidate, n-C16:1) (LPLIPAL1A161), EC 3.1.1.5
   1-hexadec-9-enoyl-sn-glycerol 3-phosphate + H2O => Glycerol 3-phosphate + H+ + Hexadecenoate (n-C16:1)  (cytoplasm)
   Genes: WP_012491392.1

60. glycerol-3-phosphate acyltransferase (C18:0) (G3PAT180), EC 2.3.1.15
   Glycerol 3-phosphate + Octadecanoyl-ACP (n-C18:0ACP) => 1-octadecanoyl-sn-glycerol 3-phosphate + acyl carrier protein  (cytoplasm)
   Genes: WP_003565428.1 or (LPP49_RS09180 and LPP49_RS06335)

61. stearoyl-1-acylglycerol-3-phosphate O-acyltransferase (ACOAAGPAT180), EC 2.3.1.51
   1-octadecanoyl-sn-glycerol 3-phosphate + Stearoyl-CoA (n-C18:0CoA) => CoA + 1,2-dioctadecanoyl-sn-glycerol 3-phosphate  (cytoplasm)
   Genes: WP_012491383.1 or WP_003564418.1 or LPP49_RS09305 or WP_003598871.1

62. CDP-diacylglycerol synthetase (n-C18:0) (DASYN180), EC 2.7.7.41
   CTP + H+ + 1,2-dioctadecanoyl-sn-glycerol 3-phosphate => CDP-1,2-dioctadecanoylglycerol + Diphosphate  (cytoplasm)
   Genes: LPP49_RS09345 or WP_003565800.1

63. Phosphatidylglycerol synthase (n-C18:0) (PGSA180), EC 2.7.8.5
   CDP-1,2-dioctadecanoylglycerol + Glycerol 3-phosphate => CMP + H+ + Phosphatidylglycerophosphate (dioctadecanoyl, n-C18:0)  (cytoplasm)
   Genes: LPP49_RS12570 or WP_003564171.1

64. phosphatidylglycerol phosphate phosphatase (n-C18:0) (PGPP180), EC 3.1.3.27
   H2O + Phosphatidylglycerophosphate (dioctadecanoyl, n-C18:0) => Phosphatidylglycerol (dioctadecanoyl, n-C18:0) + phosphate  (cytoplasm)
   Genes: WP_003566812.1

65. Phosphatidylserine syntase (n-C18:0) (PSSA180), EC 2.7.8.8
   CDP-1,2-dioctadecanoylglycerol + L-serine => CMP + H+ + phosphatidylserine (dioctadecanoyl, n-C18:0)  (cytoplasm)

66. Phosphatidylserine decarboxylase (n-C18:0) (PSD180), EC 4.1.1.65
   H+ + phosphatidylserine (dioctadecanoyl, n-C18:0) => CO2 + phosphatidylethanolamine (dioctadecanoyl, n-C18:0)  (cytoplasm)

67. 1-octadecanoyl-sn-glycerol 3-phosphate O-acyltransferase (n-C18:0) (AGPAT180), EC 2.3.1.51
   1-octadecanoyl-sn-glycerol 3-phosphate + Octadecanoyl-ACP (n-C18:0ACP) => acyl carrier protein + 1,2-dioctadecanoyl-sn-glycerol 3-phosphate  (cytoplasm)
   Genes: WP_003598871.1 or WP_003564418.1 or LPP49_RS09305 or WP_012491383.1

68. Lysophospholipase L1 (2-acylglycerophosphotidate, n-C18:0) (LPLIPAL1A180), EC 3.1.1.5
   1-octadecanoyl-sn-glycerol 3-phosphate + H2O => Glycerol 3-phosphate + H+ + octadecanoate (n-C18:0)  (cytoplasm)
   Genes: WP_012491392.1

69. glycerol-3-phosphate acyltransferase (C18:1) (G3PAT181), EC 2.3.1.15
   Glycerol 3-phosphate + cis-octadec-11-enoyl-[acyl-carrier protein] (n-C18:1) => 1-octadec-11-enoyl-sn-glycerol 3-phosphate + acyl carrier protein  (cytoplasm)
   Genes: WP_003565428.1 or (LPP49_RS06335 and LPP49_RS09180)

70. 1-octadec-7-enoyl-sn-glycerol 3-phosphate O-acyltransferase (n-C18:1) (AGPAT181), EC 2.3.1.51
   1-octadec-11-enoyl-sn-glycerol 3-phosphate + cis-octadec-11-enoyl-[acyl-carrier protein] (n-C18:1) => acyl carrier protein + 1,2-dioctadec-11-enoyl-sn-glycerol 3-phosphate  (cytoplasm)
   Genes: WP_012491383.1 or WP_003564418.1 or LPP49_RS09305 or WP_003598871.1

71. CDP-diacylglycerol synthetase (n-C18:1) (DASYN181), EC 2.7.7.41
   CTP + H+ + 1,2-dioctadec-11-enoyl-sn-glycerol 3-phosphate => CDP-1,2-dioctadec-11-enoylglycerol + Diphosphate  (cytoplasm)
   Genes: WP_003565800.1 or LPP49_RS09345

72. Phosphatidylglycerol synthase (n-C18:1) (PGSA181), EC 2.7.8.5
   CDP-1,2-dioctadec-11-enoylglycerol + Glycerol 3-phosphate => CMP + H+ + Phosphatidylglycerophosphate (dioctadec-11-enoyl, n-C18:1)  (cytoplasm)
   Genes: WP_003564171.1 or LPP49_RS12570

73. phosphatidylglycerol phosphate phosphatase (n-C18:1) (PGPP181), EC 3.1.3.27
   H2O + Phosphatidylglycerophosphate (dioctadec-11-enoyl, n-C18:1) => Phosphatidylglycerol (dioctadec-11-enoyl, n-C18:1) + phosphate  (cytoplasm)
   Genes: WP_003566812.1

74. Lysophospholipase L1 (2-acylglycerophosphotidate, n-C18:1) (LPLIPAL1A181), EC 3.1.1.5
   1-octadec-11-enoyl-sn-glycerol 3-phosphate + H2O => Glycerol 3-phosphate + H+ + octadecenoate (n-C18:1)  (cytoplasm)
   Genes: WP_012491392.1

75. anteisopentadecanoyl-glycerol-3-phosphate O-acyltransferase (G3PATAI15), EC 2.3.1.15
   fa4coa,Anteiso-C15:0 CoA Anteisopentadecanoyl-CoA + Glycerol 3-phosphate + H+ => 1-anteisopentadecanoyl-sn-glycerol 3-phosphate (12-methyl-tetradecanoyl, anteiso-C15) + CoA  (cytoplasm)
   Genes: WP_003565428.1 or (LPP49_RS09180 and LPP49_RS06335)

76. anteisopentadecanoyl-1-acylglycerol-3-phosphate O-acyltransferase (ACOAAGPATAI15), EC 2.3.1.51
   1-anteisopentadecanoyl-sn-glycerol 3-phosphate (12-methyl-tetradecanoyl, anteiso-C15) + fa4coa,Anteiso-C15:0 CoA Anteisopentadecanoyl-CoA => CoA + H+ + 1,2-dianteisopentadecanoyl-sn-glycerol 3-phosphate (12-methyl-tetradecanoyl, anteiso-C15)  (cytoplasm)
   Genes: WP_012491383.1 or LPP49_RS09305 or WP_003564418.1 or WP_003598871.1

77. anteisopentadecanoyl-phosphatidate cytidylyltransferase (DASYNAI15), EC 2.7.7.41
   CTP + H+ + 1,2-dianteisopentadecanoyl-sn-glycerol 3-phosphate (12-methyl-tetradecanoyl, anteiso-C15) => CDP-1,2-dianteisopentadecanoylglycerol (12-methyl-tetradecanoyl, anteiso-C15) + Diphosphate  (cytoplasm)
   Genes: LPP49_RS09345 or WP_003565800.1

78. anteisopentadecanoyl-CDPdiacylglycerolsn-glycerol-3-phosphate 3-phosphatidyltransferase (PGSAAI15), EC 2.7.8.5
   CDP-1,2-dianteisopentadecanoylglycerol (12-methyl-tetradecanoyl, anteiso-C15) + Glycerol 3-phosphate => CMP + H+ + Phosphatidylglycerophosphate (12-methyl-tetradecanoyl, anteiso-C15)  (cytoplasm)
   Genes: LPP49_RS12570 or WP_003564171.1

79. anteisopentadecanoyl-Phosphatidylglycerophosphate phosphohydrolase (PGPPAI15), EC 3.1.3.27
   H2O + Phosphatidylglycerophosphate (12-methyl-tetradecanoyl, anteiso-C15) => Phosphatidylglycerol (12-methyl-tetradecanoyl, anteiso-C15) + phosphate  (cytoplasm)
   Genes: WP_003566812.1

80. anteisoheptadecanoyl-glycerol-3-phosphate O-acyltransferase (G3PATAI17), EC 2.3.1.15
   fa12coa,Anteiso-C17:0 CoA Anteisoheptadecanoyl-CoA + Glycerol 3-phosphate => 1-anteisoheptadecanoyl-sn-glycerol 3-phosphate (14-methyl-hexadecanoyl, anteiso-C17) + CoA  (cytoplasm)
   Genes: WP_003565428.1 or (LPP49_RS06335 and LPP49_RS09180)

81. anteisoheptadecanoyl-1-acylglycerol-3-phosphate O-acyltransferase (ACOAAGPATAI17), EC 2.3.1.51
   1-anteisoheptadecanoyl-sn-glycerol 3-phosphate (14-methyl-hexadecanoyl, anteiso-C17) + fa12coa,Anteiso-C17:0 CoA Anteisoheptadecanoyl-CoA => CoA + 1,2-dianteisoheptadecanoyl-sn-glycerol 3-phosphate (14-methyl-hexadecanoyl, anteiso-C17)  (cytoplasm)
   Genes: WP_012491383.1 or WP_003564418.1 or LPP49_RS09305 or WP_003598871.1

82. anteisoheptadecanoyl-phosphatidate cytidylyltransferase (DASYNAI17), EC 2.7.7.41
   CTP + H+ + 1,2-dianteisoheptadecanoyl-sn-glycerol 3-phosphate (14-methyl-hexadecanoyl, anteiso-C17) => CDP-1,2-dianteisoheptadecanoylglycerol (14-methyl-hexadecanoyl, anteiso-C17) + Diphosphate  (cytoplasm)
   Genes: LPP49_RS09345 or WP_003565800.1

83. anteisoheptadecanoyl-CDPdiacylglycerolsn-glycerol-3-phosphate 3-phosphatidyltransferase (PGSAAI17), EC 2.7.8.5
   CDP-1,2-dianteisoheptadecanoylglycerol (14-methyl-hexadecanoyl, anteiso-C17) + Glycerol 3-phosphate => CMP + H+ + Phosphatidylglycerophosphate (14-methyl-hexadecanoyl, anteiso-C17)  (cytoplasm)
   Genes: LPP49_RS12570 or WP_003564171.1

84. anteisoheptadecanoyl-Phosphatidylglycerophosphate phosphohydrolase (PGPPAI17), EC 3.1.3.27
   H2O + Phosphatidylglycerophosphate (14-methyl-hexadecanoyl, anteiso-C17) => Phosphatidylglycerol (14-methyl-hexadecanoyl, anteiso-C17) + phosphate  (cytoplasm)
   Genes: WP_003566812.1

85. anteisoheptadecanoyl-CDPdiacylglycerol-serine O-phosphatidyltransferase (PSSAAI17), EC 2.7.8.8
   CDP-1,2-dianteisoheptadecanoylglycerol (14-methyl-hexadecanoyl, anteiso-C17) + L-serine => CMP + H+ + Phosphatidylserine (14-methyl-hexadecanoyl, anteiso-C17)  (cytoplasm)

86. anteisoheptadecanoyl-phosphatidylserine decarboxylase (PSDAI17), EC 4.1.1.65
   H+ + Phosphatidylserine (14-methyl-hexadecanoyl, anteiso-C17) => CO2 + Phosphatidylethanolamine (14-methyl-hexadecanoyl, anteiso-C17)  (cytoplasm)

87. isotetradecanoyl-glycerol-3-phosphate O-acyltransferase (G3PATI14), EC 2.3.1.15
   Glycerol 3-phosphate + H+ + fa1coa,Iso-C14:0 CoA Isotetradecanoyl-CoA => 1-isotetradecanoyl-sn-glycerol 3-phosphate (12-methyl-tridecanoyl, iso-C14) + CoA  (cytoplasm)
   Genes: WP_003565428.1 or (LPP49_RS06335 and LPP49_RS09180)

88. isotetradecanoyl-1-acylglycerol-3-phosphate O-acyltransferase (ACOAAGPATI14), EC 2.3.1.51
   1-isotetradecanoyl-sn-glycerol 3-phosphate (12-methyl-tridecanoyl, iso-C14) + fa1coa,Iso-C14:0 CoA Isotetradecanoyl-CoA => CoA + H+ + 1,2-diisotetradecanoyl-sn-glycerol 3-phosphate (12-methyl-tridecanoyl, iso-C14)  (cytoplasm)
   Genes: WP_012491383.1 or WP_003598871.1 or WP_003564418.1 or LPP49_RS09305